SERSYN-PWY, SER-GLYSYN-PWY in an organism or community that the file does not name
Subsystem of Generated from BioCyc Pathway/Genome Database (eriwitt/HelpColForPTools), a genome-scale metabolic model of an organism or community that the file does not name. It holds 3 reactions and 6 genes.

- 3-phospho-D-glycerate + NAD+ => H+ + 3-phosphooxypyruvate + NADH in the CCO-CYTOSOL. 3-Phospho-D-glycerate:NAD+ 2-oxidoreductase (EC 1.1.1.95), encoded by Swol_0009.
- L-glutamate + 3-phosphooxypyruvate => 3-phospho-L-serine + 2-oxoglutarate in the CCO-CYTOSOL. 3-Phosphoserine:2-oxoglutarate aminotransferase (EC 2.6.1.52), encoded by Swol_0008.
- 3-phospho-L-serine + H2O => L-serine + phosphate in the CCO-CYTOSOL. L-O-Phosphoserine phosphohydrolase (EC 3.1.3.3), encoded by (Swol_0642) or (Swol_1793) or (Swol_2060) or (Swol_2080).

Genes: Swol_0008, Swol_0009, Swol_0642, Swol_1793, Swol_2060, Swol_2080